Valine, leucine and isoleucine degradation in Staphylococcus succinus 14BME20
Subsystem of EMBL GEMs Staphylococcus succinus 14BME20, a genome-scale metabolic model of Staphylococcus succinus 14BME20. It holds 4 reactions and 3 genes.
The model file names no subsystems; reactions are grouped by the subsystem or pathway that their identifiers have in BiGG, VMH, KEGG or MetaCyc, so a group may be only a fragment of its pathway.

1. 3-hydroxyacyl-CoA dehydratase (3-hydroxyisobutyryl-CoA) (mitochondria) (ECOAH12), EC 4.2.1.17
   H2O + 2-Methylprop-2-enoyl-CoA → (S)-3-Hydroxyisobutyryl-CoA  (cytosol)

2. 2-oxoisovalerate dehydrogenase (acylating; 4-methyl-2-oxopentaoate) (OIVD1r), EC 1.2.1.25
   4-Methyl-2-oxopentanoate + CoA + NAD+ → CO2 + NADH + Isovaleryl-CoA  (cytosol)
   Genes: PYW31_RS06755 [WP_046836515_1] and WP_073504409.1 and WP_073504410.1

3. 2-oxoisovalerate dehydrogenase (acylating; 3-methyl-2-oxobutanoate) (OIVD2), EC 1.2.1.25
   3-Methyl-2-oxobutanoate + CoA + NAD+ → CO2 + NADH + Isobutyryl-CoA  (cytosol)
   Genes: PYW31_RS06755 [WP_046836515_1] and WP_073504409.1 and WP_073504410.1

4. 2-oxoisovalerate dehydrogenase (acylating; 3-methyl-2-oxopentanoate) (OIVD3), EC 1.2.1.25
   (S)-3-Methyl-2-oxopentanoate + CoA + NAD+ → CO2 + NADH + 2-Methylbutanoyl-CoA  (cytosol)
   Genes: PYW31_RS06755 [WP_046836515_1] and WP_073504409.1 and WP_073504410.1